One subsystem of MegaModel for ASV00175 from 6 GCFs (ModelSEED/ProjectNotebooks), a genome-scale metabolic model of an organism or community that the file does not name: 3 reactions and 3 genes.
The model file names no subsystems; reactions are grouped by the subsystem or pathway that their identifiers have in BiGG, VMH, KEGG or MetaCyc, so a group may be only a fragment of its pathway.

1. 2 dehydropantoate 2 reductase, EC 1.1.1.169
   2-Dehydropantoate + H+ + NADPH <=> (R)-Pantoate + NADP+  (cytosol)
   Genes: Kytococcus_sedentarius_262_KSED__.RAST.CDS.1705

2. Phosphopantetheine Adenylyltransferase (Ec 2.7.7.3)
   ATP + H+ + Pantetheine 4-phosphate => Dephospho-CoA + Diphosphate  (cytosol)
   Genes: Kytococcus_sedentarius_262_KSED__.RAST.CDS.1120

3. (R)-4-Phosphopantothenate:L-Cysteine Ligase Ec:6.3.2.5
   D-4-Phosphopantothenate + CTP + L-cysteine => N-((R)-4-Phosphopantothenoyl)-L-cysteine + CMP + H+ + Diphosphate  (cytosol)
   Genes: Kytococcus_sedentarius_262_KSED__.RAST.CDS.593

Genes: Kytococcus_sedentarius_262_KSED__.RAST.CDS.1705, Kytococcus_sedentarius_262_KSED__.RAST.CDS.1120, Kytococcus_sedentarius_262_KSED__.RAST.CDS.593

Subsystem: COA SYNTHESIS